A KEGG organism pathway
Organism: Streptomyces avermitilis (Prokaryotes > Bacteria > Actinomycetota > Streptomyces) (part 5 of 9)
Derived from the reference map by orthology, which does not show that the pathway is active here.

Reaction sequence 71 (genes listed for only part of it):
5. 1-Deoxy-11beta-hydroxypentalenate <=> 1-Deoxy-11-oxopentalenate. 1-Deoxy-11beta-hydroxypentalenate + NAD+ <=> 1-Deoxy-11-oxopentalenate + NADH + H+ (R10156, EC 1.1.1.340). Catalysed by 1-deoxy-11beta-hydroxypentalenate dehydrogenase: ptlF (SAVERM_2993).
6. 1-Deoxy-11-oxopentalenate <=> Pentalenolactone D. 1-Deoxy-11-oxopentalenate + NADPH + H+ + Oxygen <=> Pentalenolactone D + NADP+ + H2O (R10154, EC 1.14.13.170). Catalysed by pentalenolactone D synthase: ptlE (SAVERM_2994).
7. Pentalenolactone D <=> Pentalenolactone F. Pentalenolactone D + 2 2-Oxoglutarate + 2 Oxygen <=> Pentalenolactone F + 2 Succinate + 2 CO2 + H2O (R10145, EC 1.14.11.36). Catalysed by pentalenolactone F synthase: ptlD (SAVERM_2995).
8. Pentalenolactone F <=> Pentalenolactone. Reaction R10162. No gene is listed for this step.

Reaction sequence 72 (genes listed for only part of it):
1. Sulfur-carrier protein <=> Adenylyl-[sulfur-carrier protein]. Reaction R07459. No gene is listed for this step.
2. Adenylyl-[sulfur-carrier protein] <=> Thiocarboxy-[sulfur-carrier protein]. Reaction R07461. No gene is listed for this step.
3. New starting compound: Glycine <=> Iminoglycine. Glycine + Oxygen <=> Iminoglycine + Hydrogen peroxide (R07463, EC 1.4.3.19). Catalysed by glycine oxidase: goxB (SAVERM_6095).
4. 1-Deoxy-D-xylulose 5-phosphate + Iminoglycine + Thiocarboxy-[sulfur-carrier protein] <=> 2-[(2R,5Z)-2-Carboxy-4-methylthiazol-5(2H)-ylidene]ethyl phosphate. 1-Deoxy-D-xylulose 5-phosphate + Iminoglycine + Thiocarboxy-[sulfur-carrier protein] <=> 2-[(2R,5Z)-2-Carboxy-4-methylthiazol-5(2H)-ylidene]ethyl phosphate + Sulfur-carrier protein + 2 H2O (R10247, EC 2.8.1.10). Catalysed by thiazole synthase: thiG (SAVERM_6093).
5. 2-[(2R,5Z)-2-Carboxy-4-methylthiazol-5(2H)-ylidene]ethyl phosphate <=> 2-(2-Carboxy-4-methylthiazol-5-yl)ethyl phosphate. Reaction R09977. No gene is listed for this step.
6. New starting compound: Aminoimidazole ribotide <=> 4-Amino-2-methyl-5-(phosphooxymethyl)pyrimidine. Aminoimidazole ribotide + S-Adenosyl-L-methionine <=> 4-Amino-2-methyl-5-(phosphooxymethyl)pyrimidine + 5'-Deoxyadenosine + L-Methionine + Formate + CO (R03472, EC 4.1.99.17). Catalysed by phosphomethylpyrimidine synthase: thiC (SAVERM_4265).
7. 4-Amino-2-methyl-5-(phosphooxymethyl)pyrimidine <=> 4-Amino-5-hydroxymethyl-2-methylpyrimidine diphosphate. ATP + 4-Amino-2-methyl-5-(phosphooxymethyl)pyrimidine <=> ADP + 4-Amino-5-hydroxymethyl-2-methylpyrimidine diphosphate (R04509, EC 2.7.4.7). Catalysed by hydroxymethylpyrimidine/phosphomethylpyrimidine kinase: thiD (SAVERM_7205).
8. 4-Amino-5-hydroxymethyl-2-methylpyrimidine diphosphate + 2-(2-Carboxy-4-methylthiazol-5-yl)ethyl phosphate <=> Thiamin monophosphate. 4-Amino-5-hydroxymethyl-2-methylpyrimidine diphosphate + 2-(2-Carboxy-4-methylthiazol-5-yl)ethyl phosphate <=> Thiamin monophosphate + Diphosphate + CO2 (R10712, EC 2.5.1.3). Catalysed by thiamine-phosphate pyrophosphorylase: thiE (SAVERM_6099).
9. Thiamin monophosphate <=> Thiamin diphosphate. ATP + Thiamin monophosphate <=> ADP + Thiamin diphosphate (R00617, EC 2.7.4.16). Catalysed by thiamine-monophosphate kinase: thiL (SAVERM_2676).

Reaction sequence 73 (genes listed for only part of it):
1. D-Glucose 1-phosphate <=> ADP-glucose. ATP + D-Glucose 1-phosphate <=> Diphosphate + ADP-glucose (R00948, EC 2.7.7.27). Catalysed by glucose-1-phosphate adenylyltransferase: glgC (SAVERM_7254).
2. ADP-glucose <=> Amylose. Reaction R02421. No gene is listed for this step.
3. Amylose <=> Starch (R02110, EC 2.4.1.18). Catalysed by 1,4-alpha-glucan branching enzyme: glgB (SAVERM_2805), SAVERM_7398, SAVERM_7399.
4. Starch <=> Maltodextrin. Starch + n H2O <=> (n+1) Maltodextrin (R11261, EC 3.2.1.68). Catalysed by isoamylase: glgX1 (SAVERM_2151), glgX2 (SAVERM_2789).
5. Maltodextrin <=> 1-alpha-D-[(1->4)-alpha-D-Glucosyl](n-1)-alpha-D-glucopyranoside (R01824, EC 5.4.99.15). Catalysed by (1->4)-alpha-D-glucan 1-alpha-D-glucosylmutase: amyA1 (SAVERM_2152).
6. 1-alpha-D-[(1->4)-alpha-D-Glucosyl](n-1)-alpha-D-glucopyranoside <=> alpha,alpha-Trehalose. 1-alpha-D-[(1->4)-alpha-D-Glucosyl](n-1)-alpha-D-glucopyranoside + H2O <=> alpha,alpha-Trehalose + Maltodextrin (R11256, EC 3.2.1.141). Catalysed by maltooligosyltrehalose trehalohydrolase: amyA2 (SAVERM_2159).

Reaction sequence 74 (genes listed for only part of it):
1. L-Lysine <=> Cadaverine. L-Lysine <=> Cadaverine + CO2 (R00462, EC 4.1.1.18). Catalysed by lysine decarboxylase: sidD (SAVERM_5272).
2. Cadaverine <=> 5-Aminopentanal. Cadaverine + 2-Oxoglutarate <=> 5-Aminopentanal + L-Glutamate (R12214, EC 2.6.1.82). Catalysed by putrescine aminotransferase: rocD3 (SAVERM_2285).
3. 5-Aminopentanal <=> 5-Aminopentanoate. Reaction R12215. No gene is listed for this step.
4. 5-Aminopentanoate <=> 5-Oxopentanoate. Reaction R02274 (gabT), as in step 3 of reaction sequence 60.
5. 5-Oxopentanoate <=> Glutarate. Reaction R02401 (gabD1, gabD2, gabD3), as in step 4 of reaction sequence 60.
6. Glutarate + 2-Oxoglutarate <=> (S)-2-Hydroxyglutarate + Succinate. Reaction R12216. No gene is listed for this step.
7. (S)-2-Hydroxyglutarate <=> 2-Oxoglutarate. Reaction R12217 (SAVERM_4114), as in step 6 of reaction sequence 60.

Reaction sequence 75 (genes listed for only part of it):
1. L-Tryptophan <=> L-Formylkynurenine. L-Tryptophan + Oxygen <=> L-Formylkynurenine (R00678, EC 1.13.11.11). Catalysed by tryptophan 2,3-dioxygenase: tdo (SAVERM_4526).
2. L-Formylkynurenine <=> L-Kynurenine. Reaction R01959. No gene is listed for this step.
3. L-Kynurenine <=> 3-Hydroxy-L-kynurenine. Reaction R01960. No gene is listed for this step.
4. 3-Hydroxy-L-kynurenine <=> 3-Hydroxyanthranilate. 3-Hydroxy-L-kynurenine + H2O <=> 3-Hydroxyanthranilate + L-Alanine (R02668, EC 3.7.1.3). Catalysed by kynureninase: SAVERM_4527.
5. 3-Hydroxyanthranilate <=> 2-Amino-3-carboxymuconate semialdehyde. Reaction R02665. No gene is listed for this step.
6. 2-Amino-3-carboxymuconate semialdehyde <=> Quinolinate. Quinolinate + H2O <=> 2-Amino-3-carboxymuconate semialdehyde (R04293). Non-enzymatic.
7. Quinolinate <=> Nicotinate D-ribonucleotide. Reaction R03348 (nadC), as in step 3 of reaction sequence 30.
8. Nicotinate D-ribonucleotide <=> Deamino-NAD+. Reaction R03005 (nadD), as in step 4 of reaction sequence 30.
9. Deamino-NAD+ <=> NAD+. Reaction R00257 (nadE), as in step 5 of reaction sequence 30.

Reaction sequence 76 (genes listed for only part of it):
1. Oxaloacetate + Propanoyl-CoA <=> 2-Methylcitrate. Reaction R00931. No gene is listed for this step.
2. 2-Methylcitrate <=> 2-Methyl-trans-aconitate. Reaction R11263. No gene is listed for this step.
3. 2-Methyl-trans-aconitate <=> (Z)-But-2-ene-1,2,3-tricarboxylate. Reaction R11264. No gene is listed for this step.
4. (Z)-But-2-ene-1,2,3-tricarboxylate <=> (2S,3R)-3-Hydroxybutane-1,2,3-tricarboxylate. (2S,3R)-3-Hydroxybutane-1,2,3-tricarboxylate <=> (Z)-But-2-ene-1,2,3-tricarboxylate + H2O (R04425, EC 4.2.1.99). Catalysed by aconitate hydratase A / 2-methylisocitrate dehydratase: acnA.
5. (2S,3R)-3-Hydroxybutane-1,2,3-tricarboxylate <=> Succinate. (2S,3R)-3-Hydroxybutane-1,2,3-tricarboxylate <=> Pyruvate + Succinate (R00409, EC 4.1.3.30). Catalysed by isocitrate/methylisocitrate lyase: aceA.
6. Succinate <=> Fumarate. Reaction R02164 (sdhA2, sdhA1, sdhA3, sdhB2, sdhB1, sdhB3, sdhC1, sdhC2, sdhD), as in step 8 of reaction sequence 4.
7. Fumarate <=> (S)-Malate. Reaction R01082 (fumB, fumC), as in step 9 of reaction sequence 4.
8. (S)-Malate <=> Oxaloacetate. Reaction R00342 (mdh), as in step 10 of reaction sequence 4.

Reaction sequence 77 (genes listed for only part of it):
1. Uracil <=> 5,6-Dihydrouracil. Reaction R00978 or R00977. No gene is listed for this step.
2. 5,6-Dihydrouracil <=> 3-Ureidopropionate. 5,6-Dihydrouracil + H2O <=> 3-Ureidopropionate (R02269, EC 3.5.2.2). Catalysed by dihydropyrimidinase: dht (SAVERM_1949).
3. 3-Ureidopropionate <=> beta-Alanine. 3-Ureidopropionate + H2O <=> beta-Alanine + CO2 + Ammonia (R00905, EC 3.5.1.6). Catalysed by beta-ureidopropionase: SAVERM_1950, SAVERM_1953; beta-ureidopropionase / N-carbamoyl-L-amino-acid hydrolase: SAVERM_3495.
4. New starting compound: Thymine <=> (R)-5,6-Dihydrothymine. Reaction R01415 or R11026. No gene is listed for this step.
5. (R)-5,6-Dihydrothymine <=> (R)-3-Ureidoisobutyrate. (R)-5,6-Dihydrothymine + H2O <=> (R)-3-Ureidoisobutyrate (R03055, EC 3.5.2.2). Catalysed by dihydropyrimidinase: dht.
6. (R)-3-Ureidoisobutyrate <=> (R)-3-Amino-2-methylpropanoate. (R)-3-Ureidoisobutyrate + H2O <=> (R)-3-Amino-2-methylpropanoate + CO2 + Ammonia (R04666, EC 3.5.1.6). Catalysed by beta-ureidopropionase: SAVERM_1950, SAVERM_1953; beta-ureidopropionase / N-carbamoyl-L-amino-acid hydrolase: SAVERM_3495.

Reaction sequence 78 (genes listed for only part of it):
1. L-Tyrosine <=> 3-(4-Hydroxyphenyl)pyruvate. L-Tyrosine + 2-Oxoglutarate <=> 3-(4-Hydroxyphenyl)pyruvate + L-Glutamate (R00734, EC 2.6.1.1, 2.6.1.9). Catalysed by aspartate aminotransferase: aspC1 (SAVERM_4907); histidinol-phosphate aminotransferase: hisC3, hisC2, hisC1, cobC.
2. 3-(4-Hydroxyphenyl)pyruvate <=> Homogentisate. 3-(4-Hydroxyphenyl)pyruvate + Oxygen <=> Homogentisate + CO2 (R02521, EC 1.13.11.27). Catalysed by 4-hydroxyphenylpyruvate dioxygenase: hpd (SAVERM_5149).
3. Homogentisate <=> 4-Maleylacetoacetate. Homogentisate + Oxygen <=> 4-Maleylacetoacetate (R02519, EC 1.13.11.5). Catalysed by homogentisate 1,2-dioxygenase: hmgA (SAVERM_6587).
4. 4-Maleylacetoacetate <=> 4-Fumarylacetoacetate. Reaction R03181. No gene is listed for this step.
5. 4-Fumarylacetoacetate <=> Acetoacetate + Fumarate. Acetoacetate + Fumarate <=> 4-Fumarylacetoacetate + H2O (R01364, EC 3.7.1.2). Catalysed by fumarylacetoacetase: fahA (SAVERM_4858).

Reaction sequence 79 (genes listed for only part of it):
1. Acetyl-CoA <=> Malonyl-CoA. ATP + Acetyl-CoA + HCO3- <=> ADP + Orthophosphate + Malonyl-CoA (R00742, EC 6.4.1.2). Catalysed by acetyl-CoA/propionyl-CoA/long-chain acyl-CoA carboxylase, biotin carboxylase, biotin carboxyl carrier protein: accA3.
2. Malonyl-CoA <=> Malonyl-[acyl-carrier protein]. Malonyl-CoA + Acyl-carrier protein <=> CoA + Malonyl-[acyl-carrier protein] (R01626, EC 2.3.1.39). Catalysed by [acyl-carrier-protein] S-malonyltransferase: fabD (SAVERM_5788).
3. From the substrate of step 1: Acetyl-CoA <=> Acetyl-[acyl-carrier protein]. Reaction R01624. No gene is listed for this step.
4. Acetyl-[acyl-carrier protein] + Malonyl-[acyl-carrier protein] <=> Acetoacetyl-[acp]. Reaction R04355 (fabB2, pks8-6, pks8-8, fabB1), as in step 1 of reaction sequence 1.
- Alternative to steps 3-4: Acetyl-CoA + Malonyl-[acyl-carrier protein] <=> Acetoacetyl-[acp]. Acetyl-CoA + Malonyl-[acyl-carrier protein] <=> Acetoacetyl-[acp] + CoA + CO2 (R10707, EC 2.3.1.180). Catalysed by 3-oxoacyl-[acyl-carrier-protein] synthase III: fabH2 (SAVERM_1831), fabH3 (SAVERM_2290), fabH1 (SAVERM_5787), fabH4 (SAVERM_609).

Reaction sequence 80 (genes listed for only part of it):
1. D-Gluconic acid <=> 2-Dehydro-3-deoxy-D-gluconate. Reaction R01538. No gene is listed for this step.
2. 2-Dehydro-3-deoxy-D-gluconate <=> 2-Dehydro-3-deoxy-6-phospho-D-gluconate. ATP + 2-Dehydro-3-deoxy-D-gluconate <=> ADP + 2-Dehydro-3-deoxy-6-phospho-D-gluconate (R01541, EC 2.7.1.45). Catalysed by 2-dehydro-3-deoxygluconokinase: kdgK (SAVERM_3280).
3. 2-Dehydro-3-deoxy-6-phospho-D-gluconate <=> D-Glyceraldehyde 3-phosphate + Pyruvate (R05605, EC 4.1.2.14). Catalysed by 2-dehydro-3-deoxyphosphogluconate aldolase / (4S)-4-hydroxy-2-oxoglutarate aldolase: kdgA (SAVERM_5878).
4. D-Glyceraldehyde 3-phosphate <=> 3-Phospho-D-glyceroyl phosphate. Reaction R01061 (gap1, gap2), as in step 6 of reaction sequence 8.
5. 3-Phospho-D-glyceroyl phosphate <=> 3-Phospho-D-glycerate. Reaction R01512 (pgk), as in step 7 of reaction sequence 8.

Reaction sequence 81 (genes listed for only part of it):
1. Acetyl-CoA <=> Acetoacetyl-CoA. Reaction R00238 (SAVERM_1242, fadA5, fadA4, fadA1, fadA2, fadA7, fadA3, pcaF1, fadA8, ltp1, fadA6), as in step 28 of reaction sequence 2.
2. Acetoacetyl-CoA + Acetyl-CoA <=> (S)-3-Hydroxy-3-methylglutaryl-CoA. Reaction R01978. No gene is listed for this step.
3. (S)-3-Hydroxy-3-methylglutaryl-CoA <=> Acetoacetate + Acetyl-CoA. Reaction R01360 (hmgL), as in step 8 of reaction sequence 62.
4. Acetoacetate <=> (R)-3-Hydroxybutanoate. (R)-3-Hydroxybutanoate + NAD+ <=> Acetoacetate + NADH + H+ (R01361, EC 1.1.1.30). Catalysed by 3-hydroxybutyrate dehydrogenase: bdhA (SAVERM_1420).
5. From the product of step 3: Acetoacetate <=> Acetone. Acetoacetate <=> Acetone + CO2 (R01366, EC 4.1.1.4). Catalysed by acetoacetate decarboxylase: adc (SAVERM_1349).

Reaction sequence 82 (genes listed for only part of it):
1. GTP <=> (8S)-3',8-Cyclo-7,8-dihydroguanosine 5'-triphosphate. GTP + S-Adenosyl-L-methionine + Reduced acceptor <=> (8S)-3',8-Cyclo-7,8-dihydroguanosine 5'-triphosphate + 5'-Deoxyadenosine + L-Methionine + Acceptor (R09394, EC 4.1.99.22). Catalysed by GTP 3',8-cyclase: moaA3 (SAVERM_6455).
2. (8S)-3',8-Cyclo-7,8-dihydroguanosine 5'-triphosphate <=> Precursor Z. (8S)-3',8-Cyclo-7,8-dihydroguanosine 5'-triphosphate + H2O <=> Precursor Z + Diphosphate (R11372, EC 4.6.1.17). Catalysed by cyclic pyranopterin monophosphate synthase: moaC (SAVERM_3671).
3. Precursor Z <=> Molybdopterin. Precursor Z + 2 Thiocarboxy-[sulfur-carrier protein] <=> Molybdopterin + 2 Sulfur-carrier protein (R09395, EC 2.8.1.12). Catalysed by molybdopterin synthase catalytic subunit: moaE (SAVERM_3059).
4. Molybdopterin <=> Adenylated molybdopterin. Reaction R09726. No gene is listed for this step.
5. Adenylated molybdopterin <=> Molybdoenzyme molybdenum cofactor. Adenylated molybdopterin + Molybdate <=> Molybdoenzyme molybdenum cofactor + AMP + H2O (R09735, EC 2.10.1.1). Catalysed by molybdopterin molybdotransferase: moaA1 (SAVERM_3672), moaA2 (SAVERM_4366).

Reaction sequence 83 (genes listed for only part of it):
1. Betaine <=> N,N-Dimethylglycine. Reaction R13016. No gene is listed for this step.
2. N,N-Dimethylglycine <=> Sarcosine. N,N-Dimethylglycine + Tetrahydrofolate + Oxygen <=> Sarcosine + 5,10-Methylenetetrahydrofolate + Hydrogen peroxide (R01564, EC 1.5.3.10). Catalysed by dimethylglycine oxidase: SAVERM_6951.
3. Sarcosine <=> Glycine. Sarcosine + H2O + Oxygen <=> Glycine + Formaldehyde + Hydrogen peroxide (R00610, EC 1.5.3.1). Catalysed by sarcosine oxidase: soxA (SAVERM_6950).
4. Glycine <=> L-Serine. 5,10-Methylenetetrahydrofolate + Glycine + H2O <=> Tetrahydrofolate + L-Serine (R00945, EC 2.1.2.1). Catalysed by glycine hydroxymethyltransferase: glyA1 (SAVERM_2775), glyA2 (SAVERM_2908), glyA3 (SAVERM_3419).
5. L-Serine <=> Pyruvate. L-Serine <=> Pyruvate + Ammonia (R00220, EC 4.3.1.17, 4.3.1.19). Catalysed by L-serine dehydratase: sdaA (SAVERM_2776); threonine dehydratase: ilvA (SAVERM_3302).

Reaction sequence 84 (genes listed for only part of it):
1. L-Glutamate + L-Cysteine <=> gamma-L-Glutamyl-L-cysteine. ATP + L-Glutamate + L-Cysteine <=> ADP + Orthophosphate + gamma-L-Glutamyl-L-cysteine (R00894, EC 6.3.2.2). Catalysed by glutamate---cysteine ligase: egtA (SAVERM_7341); glutamate---cysteine ligase / carboxylate-amine ligase: SAVERM_751, SAVERM_999.
2. New starting compound: L-Histidine <=> Hercynine. L-Histidine + 3 S-Adenosyl-L-methionine + H+ <=> Hercynine + 3 S-Adenosyl-L-homocysteine (R01169, EC 2.1.1.44). Catalysed by L-histidine Nalpha-methyltransferase: egtD (SAVERM_7338).
3. gamma-L-Glutamyl-L-cysteine + Hercynine <=> gamma-L-Glutamyl-S-(hercyn-2-yl)-L-cysteine S-oxide. Hercynine + gamma-L-Glutamyl-L-cysteine + Oxygen <=> gamma-L-Glutamyl-S-(hercyn-2-yl)-L-cysteine S-oxide + H2O (R11013, EC 1.14.99.50). Catalysed by gamma-glutamyl hercynylcysteine S-oxide synthase: egtB (SAVERM_7340).
4. gamma-L-Glutamyl-S-(hercyn-2-yl)-L-cysteine S-oxide <=> S-(Hercyn-2-yl)-L-cysteine S-oxide. gamma-L-Glutamyl-S-(hercyn-2-yl)-L-cysteine S-oxide + H2O <=> S-(Hercyn-2-yl)-L-cysteine S-oxide + L-Glutamate (R11021, EC 3.5.1.118). Catalysed by gamma-glutamyl hercynylcysteine S-oxide hydrolase: egtC (SAVERM_7339).
5. S-(Hercyn-2-yl)-L-cysteine S-oxide <=> Ergothioneine. Reaction R11023. No gene is listed for this step.

Reaction sequence 85:
1. Chorismate <=> Prephenate (R01715, EC 5.4.99.5). Catalysed by chorismate mutase: aroH2 (SAVERM_6210); chorismate mutase: SAVERM_5019; chorismate mutase: aroH1 (SAVERM_6520).
2. Prephenate <=> Phenylpyruvate. Prephenate <=> Phenylpyruvate + H2O + CO2 (R01373, EC 4.2.1.51). Catalysed by prephenate dehydratase: pheA (SAVERM_4243).
3. Phenylpyruvate <=> L-Phenylalanine. L-Phenylalanine + 2-Oxoglutarate <=> Phenylpyruvate + L-Glutamate (R00694, EC 2.6.1.1, 2.6.1.9). Catalysed by aspartate aminotransferase: aspC1; histidinol-phosphate aminotransferase: hisC3, hisC2, hisC1, cobC.

Reaction sequence 86 (genes listed for only part of it):
1. Tetrahydrofolate <=> 5,10-Methylenetetrahydrofolate. Reaction R00945 (glyA1, glyA2, glyA3), as in step 4 of reaction sequence 83.
2. 5,10-Methylenetetrahydrofolate <=> 5,10-Methenyltetrahydrofolate. 5,10-Methylenetetrahydrofolate + NADP+ <=> 5,10-Methenyltetrahydrofolate + NADPH (R01220, EC 1.5.1.5). Catalysed by methylenetetrahydrofolate dehydrogenase (NADP+) / methenyltetrahydrofolate cyclohydrolase: folD1 (SAVERM_3442), folD2 (SAVERM_543).
3. 5,10-Methenyltetrahydrofolate <=> 10-Formyltetrahydrofolate. 5,10-Methenyltetrahydrofolate + H2O <=> 10-Formyltetrahydrofolate + H+ (R01655, EC 3.5.4.9). Catalysed by methylenetetrahydrofolate dehydrogenase (NADP+) / methenyltetrahydrofolate cyclohydrolase: folD1, folD2.
4. 10-Formyltetrahydrofolate <=> Tetrahydrofolate. Reaction R00943. No gene is listed for this step.

Reaction sequence 87 (genes listed for only part of it):
1. L-Histidine <=> Urocanate. L-Histidine <=> Urocanate + Ammonia (R01168, EC 4.3.1.3). Catalysed by histidine ammonia-lyase: hutH1 (SAVERM_3325), hutH2 (SAVERM_3504).
2. Urocanate <=> 4-Imidazolone-5-propanoate. 4-Imidazolone-5-propanoate <=> Urocanate + H2O (R02914, EC 4.2.1.49). Catalysed by urocanate hydratase: hutU (SAVERM_3496).
3. 4-Imidazolone-5-propanoate <=> N-Formimino-L-glutamate. 4-Imidazolone-5-propanoate + H2O <=> N-Formimino-L-glutamate (R02288, EC 3.5.2.7). Catalysed by imidazolonepropionase: hutI (SAVERM_3493).
4. N-Formimino-L-glutamate <=> N-Formyl-L-glutamate. Reaction R02286. No gene is listed for this step.
5. N-Formyl-L-glutamate <=> L-Glutamate. Reaction R00525. No gene is listed for this step.

Reaction sequence 88 (genes listed for only part of it):
1. Pyruvate <=> (R)-2-Methylmalate. Reaction R07399. No gene is listed for this step.
2. (R)-2-Methylmalate <=> 2-Methylmaleate. (R)-2-Methylmalate <=> 2-Methylmaleate + H2O (R03896, EC 4.2.1.35). Catalysed by 3-isopropylmalate/(R)-2-methylmalate dehydratase large subunit: leuC; 3-isopropylmalate/(R)-2-methylmalate dehydratase small subunit: leuD.
3. 2-Methylmaleate <=> D-erythro-3-Methylmalate. 2-Methylmaleate + H2O <=> D-erythro-3-Methylmalate (R03898, EC 4.2.1.35). Catalysed by 3-isopropylmalate/(R)-2-methylmalate dehydratase large subunit: leuC; 3-isopropylmalate/(R)-2-methylmalate dehydratase small subunit: leuD.
4. D-erythro-3-Methylmalate <=> 2-Oxobutanoate. 2-Oxobutanoate + CO2 + NADH + H+ <=> D-erythro-3-Methylmalate + NAD+ (R00994, EC 1.1.1.85). Catalysed by 3-isopropylmalate dehydrogenase: leuB.

Reaction sequence 89 (genes listed for only part of it):
1. GMP <=> Guanosine. GMP + H2O <=> Guanosine + Orthophosphate (R01227, EC 3.1.3.5). Catalysed by 5'-nucleotidase: ushA; 5'-nucleotidase: nagD.
2. Guanosine <=> Guanine. Guanosine + Orthophosphate <=> Guanine + alpha-D-Ribose 1-phosphate (R02147, EC 2.4.2.1). Catalysed by purine-nucleoside phosphorylase: deoD; purine-nucleoside/S-methyl-5'-thioadenosine phosphorylase / adenosine deaminase: SAVERM_6125.
3. Guanine <=> Xanthine. Reaction R01676. No gene is listed for this step.
4. Xanthine <=> Urate. Reaction R02103 (SAVERM_1537, SAVERM_7384, SAVERM_1539, SAVERM_7383, pucE), as in step 1 of reaction sequence 21.

Reaction sequence 90 (genes listed for only part of it):
1. 5-(2-Hydroxyethyl)-4-methylthiazole <=> 4-Methyl-5-(2-phosphooxyethyl)thiazole. Reaction R04448. No gene is listed for this step.
2. New starting compound: 4-Amino-5-hydroxymethyl-2-methylpyrimidine <=> 4-Amino-2-methyl-5-(phosphooxymethyl)pyrimidine. ATP + 4-Amino-5-hydroxymethyl-2-methylpyrimidine <=> ADP + 4-Amino-2-methyl-5-(phosphooxymethyl)pyrimidine (R03471, EC 2.7.1.49). Catalysed by hydroxymethylpyrimidine/phosphomethylpyrimidine kinase: thiD.
3. 4-Amino-2-methyl-5-(phosphooxymethyl)pyrimidine <=> 4-Amino-5-hydroxymethyl-2-methylpyrimidine diphosphate. Reaction R04509 (thiD), as in step 7 of reaction sequence 72.
4. 4-Amino-5-hydroxymethyl-2-methylpyrimidine diphosphate + 4-Methyl-5-(2-phosphooxyethyl)thiazole <=> Thiamin monophosphate. 4-Amino-5-hydroxymethyl-2-methylpyrimidine diphosphate + 4-Methyl-5-(2-phosphooxyethyl)thiazole <=> Diphosphate + Thiamin monophosphate (R03223, EC 2.5.1.3). Catalysed by thiamine-phosphate pyrophosphorylase: thiE.

Reaction sequence 91 (genes listed for only part of it):
1. Malonyl-CoA <=> 2-Hydroxy-5-methyl-1-naphthoate. Reaction R11125. No gene is listed for this step.
2. 2-Hydroxy-5-methyl-1-naphthoate <=> 2,7-Dihydroxy-5-methyl-1-naphthoate. 2-Hydroxy-5-methyl-1-naphthoate + 2 Reduced ferredoxin + 2 H+ + Oxygen <=> 2,7-Dihydroxy-5-methyl-1-naphthoate + 2 Oxidized ferredoxin + H2O (R10796, EC 1.14.15.31). Catalysed by 2-hydroxy-5-methyl-1-naphthoate 7-hydroxylase: cyp1 (SAVERM_109), cyp6 (SAVERM_1308), cyp17 (SAVERM_3704), cyp19 (SAVERM_3882).
3. 2,7-Dihydroxy-5-methyl-1-naphthoate <=> 2-Hydroxy-7-methoxy-5-methyl-1-naphthoate. S-Adenosyl-L-methionine + 2,7-Dihydroxy-5-methyl-1-naphthoate <=> S-Adenosyl-L-homocysteine + 2-Hydroxy-7-methoxy-5-methyl-1-naphthoate (R10963, EC 2.1.1.303). Catalysed by 2,7-dihydroxy-5-methyl-1-naphthoate 7-O-methyltransferase: SAVERM_2382.
4. 2-Hydroxy-7-methoxy-5-methyl-1-naphthoate <=> 2-Hydroxy-7-methoxy-5-methyl-1-naphthoyl-CoA. Reaction R10771. No gene is listed for this step.

Reaction sequence 92:
1. Starch <=> D-Glucose 1-phosphate. Starch + Orthophosphate <=> Amylose + D-Glucose 1-phosphate (R02111, EC 2.4.1.1). Catalysed by glycogen phosphorylase: glgP (SAVERM_2800); 4-alpha-glucanotransferase: malQ (SAVERM_5391).
2. D-Glucose 1-phosphate <=> D-Glucose 6-phosphate (R08639, EC 5.4.2.2). Catalysed by phosphoglucomutase: pgmA.

Reaction sequence 93 (genes listed for only part of it):
1. D-Glucose 1-phosphate <=> dTDP-glucose. dTTP + D-Glucose 1-phosphate <=> Diphosphate + dTDP-glucose (R02328, EC 2.7.7.24). Catalysed by glucose-1-phosphate thymidylyltransferase: aveBIII (SAVERM_947).
2. dTDP-glucose <=> dTDP-4-oxo-6-deoxy-D-glucose. dTDP-glucose <=> dTDP-4-oxo-6-deoxy-D-glucose + H2O (R06513, EC 4.2.1.46). Catalysed by dTDP-glucose 4,6-dehydratase: aveBII (SAVERM_946).
3. dTDP-4-oxo-6-deoxy-D-glucose <=> dTDP-4-dehydro-beta-L-rhamnose. Reaction R06514. No gene is listed for this step.
4. dTDP-4-dehydro-beta-L-rhamnose <=> dTDP-L-rhamnose. Reaction R02777. No gene is listed for this step.

Reaction sequence 94 (genes listed for only part of it):
1. Lycopene <=> gamma-Carotene (R05341, EC 5.5.1.19). Catalysed by lycopene beta-cyclase: crtY (SAVERM_1021).
2. gamma-Carotene <=> beta-Carotene (R03824, EC 5.5.1.19). Catalysed by lycopene beta-cyclase: crtY.
3. beta-Carotene => beta-Cryptoxanthin. Reaction R07558. No gene is listed for this step.
4. beta-Cryptoxanthin => Zeaxanthin. Reaction R07559. No gene is listed for this step.

Further reactions:
- (25R)-3alpha,7alpha,12alpha-Trihydroxy-5beta-cholestan-26-oyl-CoA <=> (25S)-3alpha,7alpha,12alpha-Trihydroxy-5beta-cholestan-26-oyl-CoA (R08734, EC 5.1.99.4). Catalysed by alpha-methylacyl-CoA racemase: mcr (SAVERM_1682).
- (25R)-3alpha,7alpha-Dihydroxy-5beta-cholestanoyl-CoA <=> (25S)-3alpha,7alpha-Dihydroxy-5beta-cholestanoyl-CoA (R08739, EC 5.1.99.4). Catalysed by alpha-methylacyl-CoA racemase: mcr.
- 3-Oxopropanoate <=> 3-Hydroxypropanoate. 3-Hydroxypropanoate + NADP+ <=> 3-Oxopropanoate + NADPH + H+ (R09289, EC 1.1.1.-). Catalysed by 3-hydroxypropanoate dehydrogenase: SAVERM_3213.
- 3-Hydroxypropionyl-CoA <=> Propenoyl-CoA. 3-Hydroxypropionyl-CoA <=> Propenoyl-CoA + H2O (R03045, EC 4.2.1.17). Catalysed by enoyl-CoA hydratase: echA4, echA8, echA12, echA13, echA3, echA15; 3-hydroxyacyl-CoA dehydrogenase / enoyl-CoA hydratase / 3-hydroxybutyryl-CoA epimerase: fadB1.
- Malonyl-CoA <=> 3,5,7,9,11,13,15-Heptaoxo-hexadecanoyl-[acp]. 8 Malonyl-CoA + Acyl-carrier protein <=> 3,5,7,9,11,13,15-Heptaoxo-hexadecanoyl-[acp] + 8 CO2 + 8 CoA (R09258, EC 2.3.1.-). Catalysed by minimal PKS ketosynthase (KS/KS alpha): pks9-4 (SAVERM_2376); minimal PKS chain-length factor (CLF/KS beta): pks9-3 (SAVERM_2375); minimal PKS acyl carrier protein: pks9-1 (SAVERM_2373).
- 3,5,7,9,11,13,15-Heptaoxo-hexadecanoyl-[acp] <=> 7,9,12-Octaketide intermediate 1 (R09259). Catalysed by minimal PKS ketosynthase (KS/KS alpha): pks9-4; minimal PKS chain-length factor (CLF/KS beta): pks9-3; minimal PKS acyl carrier protein: pks9-1.
- 7,9,12-Octaketide intermediate 3 <=> Octaketide bicyclic intermediate. 7,9,12-Octaketide intermediate 3 <=> Octaketide bicyclic intermediate + H2O (R09305, EC 4.-.-.-). Catalysed by cyclase: SAVERM_6616.
- Malonamoyl-[acyl-carrier protein] + Malonyl-CoA <=> 18-Carbamoyl-3,5,7,9,11,13,15,17-octaoxooctadecanoyl-[acp]. Malonamoyl-[acyl-carrier protein] + 8 Malonyl-CoA <=> 18-Carbamoyl-3,5,7,9,11,13,15,17-octaoxooctadecanoyl-[acp] + 8 CO2 + 8 CoA (R11516, EC 2.3.1.260). Catalysed by minimal PKS ketosynthase (KS/KS alpha): pks9-4; minimal PKS chain-length factor (CLF/KS beta): pks9-3; minimal PKS acyl carrier protein: pks9-1.
- Malonyl-CoA <=> 3,5,7,9,11,13,15,17,19-Nonaoxo-eicosanoyl-[acp]. 10 Malonyl-CoA + Acyl-carrier protein <=> 3,5,7,9,11,13,15,17,19-Nonaoxo-eicosanoyl-[acp] + 10 CO2 + 10 CoA (R06643, EC 2.3.1.235, 2.3.1.-). Catalysed by minimal PKS ketosynthase (KS/KS alpha): pks9-4; minimal PKS chain-length factor (CLF/KS beta): pks9-3; minimal PKS acyl carrier protein: pks9-1.
- 3,5,7,9,11,13,15,17,19-Nonaoxo-eicosanoyl-[acp] <=> 7,12-Decaketide intermediate 1. 3,5,7,9,11,13,15,17,19-Nonaoxo-eicosanoyl-[acp] <=> 7,12-Decaketide intermediate 1 + H2O (R09268, EC 4.2.1.-). Catalysed by C7-C12 aromatase (ARO/CYC): pks9-5 (SAVERM_2383).
- Long-chain trans-2-enoyl-[acyl-carrier protein] => Long-chain acyl-[acyl-carrier protein]. Long-chain acyl-[acyl-carrier protein] + NAD+ <=> Long-chain trans-2-enoyl-[acyl-carrier protein] + NADH + H+ (R13261, EC 1.3.1.118). Catalysed by meromycolic acid enoyl-[acyl-carrier protein] reductase: fabI2 (SAVERM_2295), fabI1 (SAVERM_6463).
- Very-long-chain trans-2-enoyl-[acyl-carrier protein] => Very-long-chain acyl-[acyl-carrier protein]. Very-long-chain acyl-[acyl-carrier protein] + NAD+ <=> Very-long-chain trans-2-enoyl-[acyl-carrier protein] + NADH + H+ (R13265, EC 1.3.1.118). Catalysed by meromycolic acid enoyl-[acyl-carrier protein] reductase: fabI2, fabI1.
- Ultra-long-chain mono-unsaturated trans-2-enoyl-[acyl-carrier protein] <=> Ultra-long-chain mono-unsaturated acyl-[acyl-carrier protein]. Ultra-long-chain mono-unsaturated acyl-[acyl-carrier protein] + NAD+ <=> Ultra-long-chain mono-unsaturated trans-2-enoyl-[acyl-carrier protein] + NADH + H+ (R13269, EC 1.3.1.118). Catalysed by meromycolic acid enoyl-[acyl-carrier protein] reductase: fabI2, fabI1.
- Ultra-long-chain di-unsaturated trans-2-enoyl-[acyl-carrier protein] <=> Ultra-long-chain di-unsaturated acyl-[acyl-carrier protein]. Ultra-long-chain di-unsaturated acyl-[acyl-carrier protein] + NAD+ <=> Ultra-long-chain di-unsaturated trans-2-enoyl-[acyl-carrier protein] + NADH + H+ (R13273, EC 1.3.1.118). Catalysed by meromycolic acid enoyl-[acyl-carrier protein] reductase: fabI2, fabI1.
- OPC8-CoA <=> trans-2-Enoyl-OPC8-CoA. OPC8-CoA + FAD <=> trans-2-Enoyl-OPC8-CoA + FADH2 (R07888, EC 1.3.3.6). Catalysed by acyl-CoA oxidase: aco.
- 3-Oxo-OPC8-CoA <=> OPC6-CoA. OPC6-CoA + Acetyl-CoA <=> CoA + 3-Oxo-OPC8-CoA (R07891, EC 2.3.1.16). Catalysed by acetyl-CoA acyltransferase: fadA5, fadA7, fadA3, pcaF1, fadA8, ltp1, fadA6.
- OPC6-CoA <=> trans-2-Enoyl-OPC6-CoA. OPC6-CoA + FAD <=> trans-2-Enoyl-OPC6-CoA + FADH2 (R07892, EC 1.3.3.6). Catalysed by acyl-CoA oxidase: aco.
- 3-Oxo-OPC6-CoA <=> OPC4-CoA. OPC4-CoA + Acetyl-CoA <=> CoA + 3-Oxo-OPC6-CoA (R07895, EC 2.3.1.16). Catalysed by acetyl-CoA acyltransferase: fadA5, fadA7, fadA3, pcaF1, fadA8, ltp1, fadA6.
- OPC4-CoA <=> trans-2-Enoyl-OPC4-CoA. OPC4-CoA + FAD <=> trans-2-Enoyl-OPC4-CoA + FADH2 (R07896, EC 1.3.3.6). Catalysed by acyl-CoA oxidase: aco.
- 3-Oxo-OPC4-CoA <=> (+)-7-Isojasmonic acid CoA. (+)-7-Isojasmonic acid CoA + Acetyl-CoA <=> CoA + 3-Oxo-OPC4-CoA (R07899, EC 2.3.1.16). Catalysed by acetyl-CoA acyltransferase: fadA5, fadA7, fadA3, pcaF1, fadA8, ltp1, fadA6.
- Crotonoyl-CoA <=> (2S)-Ethylmalonyl-CoA. (2S)-Ethylmalonyl-CoA + NADP+ <=> Crotonoyl-CoA + CO2 + NADPH + H+ (R09291, EC 1.3.1.85). Catalysed by crotonyl-CoA carboxylase/reductase: pteB (SAVERM_414).
- (2S)-Ethylmalonyl-CoA <=> (2R)-Ethylmalonyl-CoA (R09979, EC 5.1.99.1). Catalysed by methylmalonyl-CoA/ethylmalonyl-CoA epimerase: SAVERM_2857.
- (2R)-Ethylmalonyl-CoA <=> (2S)-Methylsuccinyl-CoA (R09292, EC 5.4.99.63). Catalysed by ethylmalonyl-CoA mutase: meaA1 (SAVERM_1912).
- 2-Oxoglutarate <=> L-Glutamate. L-Glutamate + NADP+ + H2O <=> 2-Oxoglutarate + Ammonia + NADPH + H+ (R00248, EC 1.4.1.13, 1.4.1.3). Catalysed by glutamate dehydrogenase (NAD(P)+): gdhA2 (SAVERM_1636); glutamate synthase (NADPH) large chain: gltB (SAVERM_6189); glutamate synthase (NADPH) small chain: gltD1 (SAVERM_6190), gltD2 (SAVERM_6258).
- D-Erythrose 4-phosphate + Glycerone phosphate <=> Sedoheptulose 1,7-bisphosphate. Sedoheptulose 1,7-bisphosphate <=> Glycerone phosphate + D-Erythrose 4-phosphate (R01829, EC 4.1.2.13). Catalysed by fructose-bisphosphate aldolase, class II: gatY, fbaA.
- trans-Anhydromevalonate 5-phosphate <=> Isopentenyl phosphate. trans-Anhydromevalonate 5-phosphate <=> Isopentenyl phosphate + CO2 (R12895, EC 4.1.1.126). Catalysed by flavin prenyltransferase: ubiD (SAVERM_4811).
- Chorismate <=> 2-Amino-2-deoxyisochorismate. 2-Amino-2-deoxyisochorismate + L-Glutamate <=> Chorismate + L-Glutamine (R08956, EC 2.6.1.86). Catalysed by 2-amino-4-deoxychorismate synthase: phzE (SAVERM_6084).
- Dolichyl phosphate D-mannose + [Protein]-L-serine <=> (Man)1 (Ser/Thr)1. Dolichyl phosphate D-mannose + [Protein]-L-serine <=> Dolichyl phosphate + G13027 (R07620, EC 2.4.1.109). Catalysed by dolichyl-phosphate-mannose-protein mannosyltransferase: SAVERM_3592.
- D-Glycerate <=> 2-Phospho-D-glycerate. D-Glycerate + ATP <=> 2-Phospho-D-glycerate + ADP (R08572, EC 2.7.1.165). Catalysed by glycerate 2-kinase: glxK (SAVERM_1918).
- N6-(L-1,3-Dicarboxypropyl)-L-lysine <=> L-Lysine. N6-(L-1,3-Dicarboxypropyl)-L-lysine + NAD+ + H2O <=> L-Lysine + 2-Oxoglutarate + NADH + H+ (R00715, EC 1.5.1.7). Catalysed by saccharopine dehydrogenase (NAD+, L-lysine forming): SAVERM_1788.
- Pretetramid <=> 6-Methylpretetramide. S-Adenosyl-L-methionine + Pretetramid <=> S-Adenosyl-L-homocysteine + 6-Methylpretetramide (R09189, EC 2.1.1.-). Catalysed by C-methyltransferase: SAVERM_2843.
- 2-Phosphoglycolate <=> Glycolate. 2-Phosphoglycolate + H2O <=> Glycolate + Orthophosphate (R01334, EC 3.1.3.18). Catalysed by phosphoglycolate phosphatase: SAVERM_3908.
- Glycolate + Oxygen <=> Glyoxylate + Hydrogen peroxide (R00475, EC 1.1.3.15). Catalysed by glycolate dehydrogenase FAD-linked subunit: SAVERM_1332, glcD1 (SAVERM_1386), glcD2 (SAVERM_5151).
- Uridine <=> alpha-D-Ribose 1-phosphate. Uridine + Orthophosphate <=> Uracil + alpha-D-Ribose 1-phosphate (R01876, EC 2.4.2.3). Catalysed by uridine phosphorylase: udp (SAVERM_6653).
- D-Ribulose 1-phosphate <=> Glycerone phosphate. D-Ribulose 1-phosphate <=> Glycerone phosphate + Glycolaldehyde (R12696, EC 4.1.2.17). Catalysed by L-fuculose-phosphate aldolase: fucA2 (SAVERM_6421).
- Demethylmenaquinol <=> Menaquinol. Demethylmenaquinol + S-Adenosyl-L-methionine <=> Menaquinol + S-Adenosyl-L-homocysteine (R09736, EC 2.1.1.163). Catalysed by demethylmenaquinone methyltransferase / 2-methoxy-6-polyprenyl-1,4-benzoquinol methylase: menG (SAVERM_4831).

Name of this pathway: Metabolic pathways - Streptomyces avermitilis
KEGG pathway sma01100
